NT5022 (franciscozorrilla/melanie_screen_GEMs): Glycolysis / Gluconeogenesis
Organism: an organism or community that the file does not name
22 reactions and 22 genes.
The model file names no subsystems; reactions are grouped by the subsystem or pathway that their identifiers have in BiGG, VMH, KEGG or MetaCyc, so a group may be only a fragment of its pathway.

reaction | equation | compartment | EC | gene rule | PMID
ALCD2y: Alcohol dehydrogenase (ethanol, NADP) | Ethanol + NADP+ ⇌ Acetaldehyde + H+ + NADPH | cytosol | 1.1.1.1, 1.1.1.184, 1.1.1.2 | NZ_CP028341_1_98 | -
ENO: Enolase | D-Glycerate 2-phosphate ⇌ H2O + Phosphoenolpyruvate | cytosol | 4.2.1.11 | NZ_CP028341_1_670 | -
PYK: Pyruvate kinase | ADP + H+ + Phosphoenolpyruvate → ATP + Pyruvate | cytosol | 2.7.1.40 | NZ_CP028341_1_771 | -
LDH_L: L-lactate dehydrogenase | L-Lactate + NAD+ ⇌ H+ + NADH + Pyruvate | cytosol | 1.1.1.27 | NZ_CP028341_1_1345 | -
PDH: Pyruvate dehydrogenase | CoA + NAD+ + Pyruvate → Acetyl-CoA + CO2 + NADH | cytosol | 2.3.1.12 | NZ_CP028341_1_1123 | -
FBA: Fructose-bisphosphate aldolase | D-Fructose 1,6-bisphosphate ⇌ Dihydroxyacetone phosphate + Glyceraldehyde 3-phosphate | cytosol | 4.1.2.13 | NZ_CP028341_1_66 | -
TPI: Triose-phosphate isomerase | Dihydroxyacetone phosphate ⇌ Glyceraldehyde 3-phosphate | cytosol | 5.3.1.1 | NZ_CP028341_1_1016 or NZ_CP028341_1_1017 | -
F6PA: Fructose 6-phosphate aldolase | D-Fructose 6-phosphate ⇌ Dihydroxyacetone + Glyceraldehyde 3-phosphate | cytosol | 4.1.2 | - | -
GAPD: Glyceraldehyde-3-phosphate dehydrogenase | Glyceraldehyde 3-phosphate + NAD+ + Phosphate ⇌ 3-Phospho-D-glyceroyl phosphate + H+ + NADH | cytosol | 1.2.1.59 | NZ_CP028341_1_1308 | -
PGK: Phosphoglycerate kinase | 3-Phospho-D-glycerate + ATP ⇌ 3-Phospho-D-glyceroyl phosphate + ADP | cytosol | 2.7.2.3 | NZ_CP028341_1_1017 | -
FBP: Fructose-bisphosphatase | D-Fructose 1,6-bisphosphate + H2O → D-Fructose 6-phosphate + Phosphate | cytosol | 3.1.3.11 | NZ_CP028341_1_562 | -
PGI: Glucose-6-phosphate isomerase | D-Glucose 6-phosphate ⇌ D-Fructose 6-phosphate | cytosol | 5.3.1.9 | NZ_CP028341_1_241 | -
GCCc: Glycine-cleavage complex | NAD+ + Dihydrolipolprotein → H+ + NADH + Lipoylprotein | cytosol | 1.8.1.4 | NZ_CP028341_1_1123 | -
PGM: Phosphoglycerate mutase | D-Glycerate 2-phosphate ⇌ 3-Phospho-D-glycerate | cytosol | 5.4.2.12 | NZ_CP028341_1_392 or NZ_CP028341_1_792 or NZ_CP028341_1_864 | -
G6PP: Glucose-6-phosphate phosphatase | D-Glucose 6-phosphate + H2O → D-Glucose + Phosphate | cytosol | 3.1.3.9 | NZ_CP028341_1_462 | -
HEX1: Hexokinase (D-glucose:ATP) | ATP + D-Glucose → ADP + D-Glucose 6-phosphate + H+ | cytosol | 2.7.1.2 | NZ_CP028341_1_1324 or NZ_CP028341_1_436 | -
GLBRAN2: 1,4-alpha-glucan branching enzyme (glycogen -> bglycogen) | Glycogen → Branching glycogen | cytosol | 2.4.1.18 | NZ_CP028341_1_760 | -
GLCP2: Glycogen phosphorylase | Branching glycogen + Phosphate → D-Glucose 1-phosphate | cytosol | 2.4.1.1 | NZ_CP028341_1_30 | -
GLGC: Glucose-1-phosphate adenylyltransferase | ATP + D-Glucose 1-phosphate + H+ → ADPglucose + Diphosphate | cytosol | 2.7.7.27 | NZ_CP028341_1_811 | -
GLCS1: Glycogen synthase (ADPGlc) | ADPglucose → ADP + Glycogen + H+ | cytosol | 2.4.1.21 | NZ_CP028341_1_1523 | -
GLCP: Glycogen phosphorylase | Glycogen + Phosphate → D-Glucose 1-phosphate | cytosol | - | NZ_CP028341_1_30 or NZ_CP028341_1_760 | -
GLDBRAN2: Glycogen debranching enzyme (bglycogen -> glycogen) | Branching glycogen → Glycogen | cytosol | 2.4.1.18 | NZ_CP028341_1_776 | -

Genes: NZ_CP028341_1_98, NZ_CP028341_1_670, NZ_CP028341_1_66, NZ_CP028341_1_562, NZ_CP028341_1_462, NZ_CP028341_1_1308, NZ_CP028341_1_1123, NZ_CP028341_1_760, NZ_CP028341_1_30, NZ_CP028341_1_1523, NZ_CP028341_1_776, NZ_CP028341_1_811, NZ_CP028341_1_1324, NZ_CP028341_1_436, NZ_CP028341_1_1345, NZ_CP028341_1_241, NZ_CP028341_1_1017, NZ_CP028341_1_392, NZ_CP028341_1_792, NZ_CP028341_1_864, NZ_CP028341_1_771, NZ_CP028341_1_1016